98672.5 (emmamglass/ProbioticsAndWomensHealth): Inositol phosphate metabolism
Organism: Arthrobacter luteolus
5 reactions and 8 genes.
The model file names no subsystems; reactions are grouped by the subsystem or pathway that their identifiers have in BiGG, VMH, KEGG or MetaCyc, so a group may be only a fragment of its pathway.
Identifiers like cart:PA27867_2408 are KEGG genes, often of other species, which seem to stand in for this genome's matching genes.

- scyllo-Inositol + NADP <=> 2-Inosose + NADPH + H+ in the cytosol. scyllo-inositol:NADP+ oxidoreductase (EC 1.1.1.-, 1.1.1.371), encoded by cart:PA27867_2408.
- 2-Inosose => DKDI + H2O in the cytosol. 2,4,6/3,5-Pentahydroxycyclohexanone hydro-lyase (EC 4.2.1.44), encoded by gsn:YC6258_05349.
- Inositol 1-phosphate + H2O => L-Inositol + Phosphate in the cytosol. 1D-myo-Inositol 1-phosphate phosphohydrolase (EC 3.1.3.25), encoded by psey:GU243_23025 or arn:CGK93_05375 or nae:BHE16_04700.
- Inositol 4-phosphate + H2O => Phosphate + L-Inositol in the cytosol. 1D-myo-Inositol 4-phosphate phosphohydrolase (EC 3.1.3.25), encoded by psey:GU243_23025 or arn:CGK93_05375 or nae:BHE16_04700.
- (+)-chiro-inositol + NAD <=> (2R,3R,4S,5S,6R)-2,3,4,5,6-pentahydroxycyclohexanone + NADH + H+ in the cytosol. D-Chiro-Inositol:Nad+ Oxidoreductase (EC 1.1.1.18, 1.1.1.369), encoded by mup:A0256_12720 or aro:B0909_16150 or pxl:BS614_04950.